B_wexlerae (DriesClose/Validation-PaRMMoSaHN): diethylphosphate degradation
Organism: an organism or community that the file does not name
5 reactions and 1 gene.

1. Glycerone phosphate phosphohydrolase (alkaline optimum), EC 3.1.3.2
   H2O + Glycerone-phosphate -> Phosphate + Glycerone  (cytosol)
   Genes: KMAKEL_17210

2. thiamin monophosphate phosphohydrolase, EC 3.1.3.2
   H2O + Thiamine phosphate -> Phosphate + Thiamin  (cytosol)
   Genes: KMAKEL_17210

3. 4-Nitrophenyl phosphate phosphohydrolase, EC 3.1.3.2
   H2O + 4-Nitrophenyl phosphate -> Phosphate + PNP  (cytosol)
   Genes: KMAKEL_17210

4. 2-Amino-4-hydroxy-6-(erythro-1,2,3-trihydroxypropyl) dihydropteridine triphosphate phosphohydrolase (alkaline optimum), EC 3.1.3.2, 3.1.3.1
   3 H2O + 7,8-Dihydroneopterin 3'-triphosphate -> 3 Phosphate + 2 H+ + Dihydroneopterin  (cytosol)
   Genes: KMAKEL_17210

5. alkaline phosphatase, EC 3.1.3.2, 3.1.3.1
   H2O + ethylphosphate -> Phosphate + Ethanol  (cytosol)
   Genes: KMAKEL_17210